EMBL GEMs Lactobacillus acidipiscis ACA DC 1533: genome-scale metabolic model of Lactobacillus acidipiscis ACA DC 1533
Built automatically with CarveMe from the RefSeq genome (Machado et al. 2018, PMID 30192979).

The model has 1099 reactions, 828 metabolites and 438 genes. Metabolites by compartment: cytosol 598, extracellular space 144, periplasm 86.
The model file names no subsystems; reactions are grouped by the subsystem or pathway that their identifiers have in BiGG, VMH, KEGG or MetaCyc, so a group may be only a fragment of its pathway.

Subsystems (reactions, genes):
- Exchange and demand reactions: 144, 0
- Cell Envelope Biosynthesis: 102, 28
- Transport: 86, 74
- Glycerophospholipid metabolism: 79, 9
- Nucleotide Salvage Pathway: 67, 34
- Alternate Carbon Metabolism: 65, 62
- Transport, Inner Membrane: 64, 24
- Cofactor and Prosthetic Group Biosynthesis: 58, 40
- Membrane Lipid Metabolism: 46, 11
- Transport, extracellular: 33, 15
- Transport, Outer Membrane Porin: 21, 1
- Glycolysis / Gluconeogenesis: 20, 28
- Inorganic Ion Transport and Metabolism: 20, 9
- Purine and Pyrimidine Biosynthesis: 18, 11
- Methionine Metabolism: 18, 6
- Reactions with no subsystem: 13, 8
- Arginine and proline metabolism: 11, 10
- Cysteine Metabolism: 11, 9
- Carbohydrates and related molecules: 11, 8
- Threonine and Lysine Metabolism: 11, 8
- Oxidative Phosphorylation: 10, 6
- Pyruvate metabolism: 9, 12
- Membrane Metabolism: 9, 1
- Amino acids and related molecules: 8, 6
- Folate Metabolism: 8, 8
- Valine, leucine, and isoleucine metabolism: 7, 2
- Pentose phosphate pathway: 7, 8
- Galactose metabolism: 6, 5
- Butanoate metabolism: 6, 3
- Nucleotides and nucleic acids: 6, 2
- Sterol Biosynthesis: 6, 3
- Starch and sucrose metabolism: 5, 5
- Glycine and Serine Metabolism: 5, 5
- Transport, Outer Membrane: 4, 1
- PHAs Metabolism: 4, 0
- Lipids: 4, 1
- Citric Acid Cycle: 4, 2
- Methylglyoxal Metabolism: 4, 7
- Nucleotide Metabolism: 3, 3
- TCA cycle: 3, 2
- Alanine and Aspartate Metabolism: 3, 4
- Membrane bioenergetics: 3, 4
- Purine metabolism: 3, 2
- Pyrimidine metabolism: 3, 2
- Glyoxylate Metabolism: 3, 2
- Anaplerotic Reactions: 3, 3
- 1 2 Propanediol Catabolism: 2, 0
- Fatty Acid Degradation: 2, 1
- Glycerolipid metabolism: 2, 2
- Aromatic Compound degradation: 2, 1
- Fatty Acid Metabolism: 2, 0
- Folate biosynthesis: 2, 0
- Polyprenyl Metabolism: 2, 1
- Fructose and mannose metabolism: 2, 2
- Glutamate metabolism: 2, 2
- Central Metabolism: 2, 1
- Biomass and maintenance functions: 2, 3
- Pentose and glucuronate interconversions: 2, 0
- Sulfur metabolism: 2, 0
- Glycine, serine, alanine, and threonine metabolism: 2, 1
- Ubiquinone and other terpenoid-quinone biosynthesis: 1, 0
- Benzoate degradation: 1, 1
- Carbohydrate Metabolism: 1, 1
- Pyruvate Met: 1, 1
- Nucleotides: 1, 1
- IMP Biosynthesis: 1, 0
- Murein Recycling: 1, 1
- Urea cycle/amino group metabolism: 1, 1
- ARG transport: 1, 1
- Nitrogen metabolism: 1, 1
- Alternate Carbon and Nitrogen source, Amines and Polyamines Metabolism: 1, 1
- Secondary transporters: 1, 0
- Phenylacetyl-CoA pathway: 1, 0
- Fatty acid synthesis: 1, 0
- Phosphate and sulfur: 1, 0
- Glycine, serine and threonine metabolism: 1, 0
- One carbon pool by folate: 1, 0
- Putative Transporters: 1, 0
- Glyoxylate and dicarboxylate metabolism: 1, 1
- Calvin cycle/Pentose phosphate pathway: 1, 0
- Glutathione metabolism: 1, 2
- ATP-driven transport: 1, 1
- Inositol phosphate metabolism: 1, 0
- Nicotinate and nicotinamide metabolism: 1, 1
- Aromatic Acid Breakdown: 1, 1
- Phenylalanine metabolism: 1, 0
- Tyrosine, Tryptophan, and Phenylalanine Metabolism: 1, 1
- Amino Acid Metabolism: 1, 0
- NAD Metabolism: 1, 0
- Propanoate metabolism: 1, 0
- Vitamins and Cofactor Biosynthesis: 1, 1
- Histidine metabolism: 1, 2
- Pyridoxine Metabolism: 1, 0
- Alanine, aspartate and glutamate metabolism: 1, 0
- Thiamine metabolism: 1, 0
- Tryptophan metabolism: 1, 2
- Aminosugar metabolism: 1, 1

Biomass reaction Biomass reaction: 0.000215957 10-Formyltetrahydrofolate + 0.497466 L-Alanine + 0.000215957 S-Adenosyl-L-methionine + 0.286451 L-Arginine + 0.233442 L-Asparagine + 0.233442 L-Aspartate + 52.4155 ATP + 0.00504062 Calcium + 0.00504062 Chloride + 0.000557809 Coenzyme A + 9.68419e-05 Co2+ + 0.129292 CTP + 0.000686609 Cu2+ + 0.0886878 L-Cysteine + 0.0253397 DATP + 0.0261638 DCTP + 0.0261638 DGTP + 0.0253397 DTTP + 0.000215957 Flavin adenine dinucleotide oxidized + 0.00650293 Fe2+ + 0.00756142 Fe3+ + 0.254849 L-Glutamine + 0.254849 L-Glutamate + 0.59329 Glycine + 0.208303 GTP + 47.0666 H2O + 0.0917461 L-Histidine + 0.281354 L-Isoleucine + 0.189029 Potassium + 0.436303 L-Leucine + 0.332324 L-Lysine + 0.148832 L-Methionine + 0.00840103 Magnesium + 0.000215957 5,10-Methylenetetrahydrofolate + 0.000669178 Mn2+ + 9.68419e-05 Menaquinol 8 + 0.00177318 Nicotinamide adenine dinucleotide + 0.000432883 Nicotinamide adenine dinucleotide phosphate + 0.179414 L-Phenylalanine + 0.214074 L-Proline + 0.000215957 Pyridoxal 5'-phosphate + 0.000215957 Riboflavin + 0.208977 L-Serine + 0.004201 Sulfate + 0.000215957 5,6,7,8-Tetrahydrofolate + 0.000215957 Thiamine diphosphate + 0.245675 L-Threonine + 0.0550478 L-Tryptophan + 0.133541 L-Tyrosine + 0.0968419 Undecaprenyl-diphospho-N-acetylmuramoyl-(N-acetylglucosamine)-L-ala-D-glu-meso-2,6-diaminopimeloyl-D-ala-D-ala + 0.139553 UTP + 0.409798 L-Valine + 0.000330231 Zinc => 52.2462 ADP + 52.2462 H+ + 52.242 Phosphate + 0.749462 Diphosphate